One subsystem of Model Exported from COBRA Toolbox (emilpaulitz/PCM), a genome-scale metabolic model of an organism or community that the file does not name: 3 reactions and 16 genes.

- Adenosine 5-triphosphate + Glucose + H+, proton => Adenosine 5-diphosphate + D-Glucose 6-phosphate in the chloroplast. ATP:D-glucose 6-phosphotransferase (EC 2.7.1.1, 2.7.1.2), encoded by CFC21_014342 or CFC21_014344 or CFC21_014346 or CFC21_020634.
- Adenosine 5-triphosphate + H+, proton + beta-D-Fructose <=> Adenosine 5-diphosphate + D-Fructose 6-phosphate in the chloroplast. ATP:D-fructose 6-phosphotransferase (EC 2.7.1.1, 2.7.1.4), encoded by CFC21_014342 or CFC21_014344 or CFC21_014346 or CFC21_020634 or CFC21_096914 or CFC21_101943 or CFC21_108323.
- alpha-D-Glucose 6-phosphate <=> D-Fructose 6-phosphate in the chloroplast. alpha-D-Glucose 6-phosphate ketol-isomerase (EC 5.3.1.9), encoded by CFC21_017968 or CFC21_072000 or CFC21_077992 or CFC21_077995 or lcl_CM022214.1_prot_KAF7002480.1_4474 or lcl_CM022223.1_prot_KAF7059277.1_3024 or lcl_CM022224.1_prot_KAF7065934.1_3154 or lcl_CM022225.1_prot_KAF7072921.1_3292 or lcl_CM022225.1_prot_KAF7072926.1_3297.

Subsystem: MetaCyc:sucrose degradation III (sucrose invertase)